Metabolic pathways - Methylorubrum populi (part 5 of 8)
KEGG pathway mpo01100
Organism: Methylorubrum populi (Prokaryotes > Bacteria > Alphaproteobacteria > Methylorubrum)
Genes are placed on KEGG's reference pathway by orthology. The organism may not use every step.

C10-C20 isoprenoid biosynthesis, bacteria (module M00364, partly present)
Step 1: Dimethylallyl diphosphate + Isopentenyl diphosphate <=> Geranyl diphosphate. Dimethylallyl diphosphate + Isopentenyl diphosphate <=> Diphosphate + Geranyl diphosphate (R01658, EC 2.5.1.1). Catalysed by farnesyl diphosphate synthase: Mpop_2457; geranylgeranyl diphosphate synthase, type II: Mpop_2849.
Step 2: Geranyl diphosphate + Isopentenyl diphosphate <=> trans,trans-Farnesyl diphosphate. Geranyl diphosphate + Isopentenyl diphosphate <=> Diphosphate + trans,trans-Farnesyl diphosphate (R02003, EC 2.5.1.10). Catalysed by farnesyl diphosphate synthase: Mpop_2457; geranylgeranyl diphosphate synthase, type II: Mpop_2849.
Step 3: trans,trans-Farnesyl diphosphate + Isopentenyl diphosphate <=> Geranylgeranyl diphosphate. trans,trans-Farnesyl diphosphate + Isopentenyl diphosphate <=> Diphosphate + Geranylgeranyl diphosphate (R02061, EC 2.5.1.29). Catalysed by geranylgeranyl diphosphate synthase, type II: Mpop_2849.

Methionine degradation (module M00035, partly present)
Step 1: L-Methionine <=> S-Adenosyl-L-methionine. Orthophosphate + Diphosphate + S-Adenosyl-L-methionine <=> ATP + L-Methionine + H2O (R00177, EC 2.5.1.6). Catalysed by S-adenosylmethionine synthetase: Mpop_3506.
Step 2: S-Adenosyl-L-methionine <=> S-Adenosyl-L-homocysteine. S-Adenosyl-L-methionine + DNA cytosine <=> S-Adenosyl-L-homocysteine + 5-Methylcytosine in DNA (R04858, EC 2.1.1.37). Catalysed by DNA (cytosine-5)-methyltransferase 1: Mpop_1847, Mpop_2731.
Step 3: S-Adenosyl-L-homocysteine <=> L-Homocysteine. S-Adenosyl-L-homocysteine + H2O <=> Adenosine + L-Homocysteine (R00192, EC 3.13.2.1). Catalysed by adenosylhomocysteinase: Mpop_4943.
Step 4: L-Serine + L-Homocysteine <=> L-Cystathionine. Reaction R01290. No gene is listed for this step.

CMP-KDO biosynthesis, ribulose-5P => CMP-KDO (module M00063, partly present)
Step 1: D-Ribulose 5-phosphate <=> D-Arabinose 5-phosphate. D-Arabinose 5-phosphate <=> D-Ribulose 5-phosphate (R01530, EC 5.3.1.13). Catalysed by arabinose-5-phosphate isomerase: Mpop_4285.
Step 2: D-Arabinose 5-phosphate <=> 3-Deoxy-D-manno-octulosonate 8-phosphate. 3-Deoxy-D-manno-octulosonate 8-phosphate + Orthophosphate <=> Phosphoenolpyruvate + D-Arabinose 5-phosphate + H2O (R03254, EC 2.5.1.55). Catalysed by 2-dehydro-3-deoxyphosphooctonate aldolase (KDO 8-P synthase): Mpop_2904.
Step 3: 3-Deoxy-D-manno-octulosonate 8-phosphate <=> 3-Deoxy-D-manno-octulosonate. Reaction R03350. No gene is listed for this step.
Step 4: 3-Deoxy-D-manno-octulosonate <=> CMP-3-deoxy-D-manno-octulosonate. CTP + 3-Deoxy-D-manno-octulosonate <=> Diphosphate + CMP-3-deoxy-D-manno-octulosonate (R03351, EC 2.7.7.38). Catalysed by 3-deoxy-manno-octulosonate cytidylyltransferase (CMP-KDO synthetase): Mpop_0419.

Assimilatory sulfate reduction, sulfate => H2S (module M00176, partly present)
Step 1: Sulfate <=> Adenylyl sulfate. ATP + Sulfate <=> Diphosphate + Adenylyl sulfate (R00529, EC 2.7.7.4). Catalysed by sulfate adenylyltransferase subunit 1: Mpop_2190; sulfate adenylyltransferase subunit 2: Mpop_2191.
Step 2: Adenylyl sulfate <=> 3'-Phosphoadenylyl sulfate. Reaction R00509. No gene is listed for this step.
Step 3: 3'-Phosphoadenylyl sulfate <=> Sulfite. Thioredoxin + 3'-Phosphoadenylyl sulfate <=> Thioredoxin disulfide + Sulfite + Adenosine 3',5'-bisphosphate (R02021, EC 1.8.4.8). Catalysed by phosphoadenosine phosphosulfate reductase: Mpop_2192.
Step 4: Sulfite <=> Hydrogen sulfide. Hydrogen sulfide + 3 NADP+ + 3 H2O <=> Sulfite + 3 NADPH + 3 H+ (R00858, EC 1.8.1.2). Catalysed by sulfite reductase (NADPH) flavoprotein alpha-component: Mpop_2194, Mpop_5007; sulfite reductase (NADPH) hemoprotein beta-component: Mpop_2195.

Isoleucine biosynthesis, pyruvate => 2-oxobutanoate (module M00535, partly present)
Step 1: Pyruvate <=> (R)-2-Methylmalate. Reaction R07399. No gene is listed for this step.
Step 2: (R)-2-Methylmalate <=> 2-Methylmaleate. (R)-2-Methylmalate <=> 2-Methylmaleate + H2O (R03896, EC 4.2.1.35). Catalysed by 3-isopropylmalate/(R)-2-methylmalate dehydratase large subunit: Mpop_4879; 3-isopropylmalate/(R)-2-methylmalate dehydratase small subunit: Mpop_0372.
Step 3: 2-Methylmaleate <=> D-erythro-3-Methylmalate. 2-Methylmaleate + H2O <=> D-erythro-3-Methylmalate (R03898, EC 4.2.1.35). Catalysed by 3-isopropylmalate/(R)-2-methylmalate dehydratase large subunit: Mpop_4879; 3-isopropylmalate/(R)-2-methylmalate dehydratase small subunit: Mpop_0372.
Step 4: D-erythro-3-Methylmalate <=> 2-Oxobutanoate. 2-Oxobutanoate + CO2 + NADH + H+ <=> D-erythro-3-Methylmalate + NAD+ (R00994, EC 1.1.1.85). Catalysed by 3-isopropylmalate dehydrogenase: Mpop_2452.

Methanofuran biosynthesis (module M00935, partly present)
Step 1: D-Glyceraldehyde 3-phosphate <=> (5-Formylfuran-3-yl)methyl phosphate. (5-Formylfuran-3-yl)methyl phosphate + Orthophosphate + 2 H2O <=> 2 D-Glyceraldehyde 3-phosphate (R10935, EC 4.2.3.153). Catalysed by (5-formylfuran-3-yl)methyl phosphate synthase: Mpop_1795.
Step 2: (5-Formylfuran-3-yl)methyl phosphate <=> [5-(Aminomethyl)furan-3-yl]methyl phosphate. Reaction R11038. No gene is listed for this step.
Step 3: [5-(Aminomethyl)furan-3-yl]methyl phosphate <=> [5-(Aminomethyl)furan-3-yl]methyl diphosphate. [5-(Aminomethyl)furan-3-yl]methyl phosphate + ATP <=> [5-(Aminomethyl)furan-3-yl]methyl diphosphate + ADP (R11039, EC 2.7.4.31). Catalysed by 5-(aminomethyl)-3-furanmethanol phosphate kinase: Mpop_1794.
Step 4: New starting compound: L-Tyrosine <=> Tyramine. Reaction R00736. No gene is listed for this step.
Step 5: Tyramine <=> gamma-Glutamyltyramine. Reaction R10902. No gene is listed for this step.
Step 6: [5-(Aminomethyl)furan-3-yl]methyl diphosphate + gamma-Glutamyltyramine <=> (4-{4-[2-(gamma-L-Glutamylamino)ethyl]phenoxymethyl}furan-2-yl)methanamine. [5-(Aminomethyl)furan-3-yl]methyl diphosphate + gamma-Glutamyltyramine <=> (4-{4-[2-(gamma-L-Glutamylamino)ethyl]phenoxymethyl}furan-2-yl)methanamine + Diphosphate (R11040, EC 2.5.1.131). Catalysed by (4-(4-[2-(gamma-L-glutamylamino)ethyl]phenoxymethyl)furan-2-yl)methanamine synthase: Mpop_1787.

Thiamine salvage pathway, HMP/HET => TMP (module M00899, partly present)
Step 1: 5-(2-Hydroxyethyl)-4-methylthiazole <=> 4-Methyl-5-(2-phosphooxyethyl)thiazole. Reaction R04448. No gene is listed for this step.
Step 2: New starting compound: 4-Amino-5-hydroxymethyl-2-methylpyrimidine <=> 4-Amino-2-methyl-5-(phosphooxymethyl)pyrimidine. ATP + 4-Amino-5-hydroxymethyl-2-methylpyrimidine <=> ADP + 4-Amino-2-methyl-5-(phosphooxymethyl)pyrimidine (R03471, EC 2.7.1.49). Catalysed by hydroxymethylpyrimidine/phosphomethylpyrimidine kinase: Mpop_4984.
Step 3: 4-Amino-2-methyl-5-(phosphooxymethyl)pyrimidine <=> 4-Amino-5-hydroxymethyl-2-methylpyrimidine diphosphate. Reaction R04509 (Mpop_4984), as in step 7 of module M00895.
Step 4: 4-Amino-5-hydroxymethyl-2-methylpyrimidine diphosphate + 4-Methyl-5-(2-phosphooxyethyl)thiazole <=> Thiamin monophosphate. 4-Amino-5-hydroxymethyl-2-methylpyrimidine diphosphate + 4-Methyl-5-(2-phosphooxyethyl)thiazole <=> Diphosphate + Thiamin monophosphate (R03223, EC 2.5.1.3). Catalysed by thiamine-phosphate pyrophosphorylase: Mpop_0577, Mpop_2326, Mpop_4985.

CDP-Tyv biosynthesis, Glc-1P => CDP-Par => CDP-Tyv (module M01029, partly present)
Step 1: D-Glucose 1-phosphate <=> CDP-glucose. CTP + D-Glucose 1-phosphate <=> Diphosphate + CDP-glucose (R00956, EC 2.7.7.33). Catalysed by glucose-1-phosphate cytidylyltransferase: Mpop_0770.
Step 2: CDP-glucose <=> CDP-4-dehydro-6-deoxy-D-glucose. CDP-glucose <=> CDP-4-dehydro-6-deoxy-D-glucose + H2O (R02426, EC 4.2.1.45). Catalysed by CDP-glucose 4,6-dehydratase: Mpop_0771.
Step 3: CDP-4-dehydro-6-deoxy-D-glucose <=> CDP-4-dehydro-3,6-dideoxy-D-glucose. Reaction R03391 or R03392. No gene is listed for this step.
Step 4: CDP-4-dehydro-3,6-dideoxy-D-glucose <=> CDP-3,6-dideoxy-D-glucose. Reaction R04265. No gene is listed for this step.
Step 5: CDP-3,6-dideoxy-D-glucose <=> CDP-3,6-dideoxy-D-mannose (R04266, EC 5.1.3.10). Catalysed by CDP-paratose 2-epimerase: Mpop_1270.

UDP-MurNAc biosynthesis, anhMurNAc => UDP-MurNAc (module M00996, partly present)
Step 1: 1,6-Anhydro-N-acetyl-beta-muramate <=> N-Acetylmuramic acid 6-phosphate. ATP + 1,6-Anhydro-N-acetyl-beta-muramate + H2O <=> ADP + N-Acetylmuramic acid 6-phosphate (R12755, EC 2.7.1.170). Catalysed by anhydro-N-acetylmuramic acid kinase: Mpop_3172.
Step 2: N-Acetylmuramic acid 6-phosphate <=> N-Acetylmuramate. Reaction R11785. No gene is listed for this step.
Step 3: N-Acetylmuramate <=> N-Acetylmuramic acid alpha-1-phosphate. N-Acetylmuramate + ATP <=> N-Acetylmuramic acid alpha-1-phosphate + ADP (R11024, EC 2.7.1.221). Catalysed by N-acetylmuramate 1-kinase: Mpop_4941.
Step 4: N-Acetylmuramic acid alpha-1-phosphate <=> UDP-N-acetylmuramate. N-Acetylmuramic acid alpha-1-phosphate + UTP <=> UDP-N-acetylmuramate + Diphosphate (R11025, EC 2.7.7.99). Catalysed by N-acetyl-alpha-D-muramate 1-phosphate uridylyltransferase: Mpop_4940.

Galactose degradation, Leloir pathway, galactose => alpha-D-glucose-1P (module M00632, partly present)
Step 1: D-Galactose <=> alpha-D-Galactose (R10619, EC 5.1.3.3). Catalysed by aldose 1-epimerase: Mpop_2993.
Step 2: alpha-D-Galactose <=> alpha-D-Galactose 1-phosphate. Reaction R01092. No gene is listed for this step.
Step 3: alpha-D-Galactose 1-phosphate + UDP-glucose <=> UDP-alpha-D-galactose + D-Glucose 1-phosphate. Reaction R00955. No gene is listed for this step.
Step 4: UDP-alpha-D-galactose <=> UDP-glucose. UDP-glucose <=> UDP-alpha-D-galactose (R00291, EC 5.1.3.2). Catalysed by UDP-glucose 4-epimerase: Mpop_3471.

Glycogen degradation, glycogen => glucose-6P (module M00855, partly present)
Step 1: Starch <=> D-Glucose 1-phosphate. Starch + Orthophosphate <=> Amylose + D-Glucose 1-phosphate (R02111, EC 2.4.1.1). Catalysed by glycogen phosphorylase: Mpop_1989; 4-alpha-glucanotransferase: Mpop_2833.
Step 2: D-Glucose 1-phosphate <=> D-Glucose 6-phosphate (R08639, EC 5.4.2.2). Catalysed by phosphoglucomutase: Mpop_3010; phosphomannomutase / phosphoglucomutase: Mpop_3552, Mpop_4607.

Dimethylsulfoniopropionate (DMSP) degradation, demethylation pathway, DMSP => methanethiol (module M00990, partly present)
Step 1: S,S-Dimethyl-beta-propiothetin <=> 3-(Methylthio)propanoate. Reaction R10333. No gene is listed for this step.
Step 2: 3-(Methylthio)propanoate <=> 3-(Methylthio)propanoyl-CoA. ATP + 3-(Methylthio)propanoate + CoA <=> AMP + Diphosphate + 3-(Methylthio)propanoyl-CoA (R10820, EC 6.2.1.44). Catalysed by 3-(methylthio)propionyl---CoA ligase: Mpop_4684.
Step 3: 3-(Methylthio)propanoyl-CoA <=> 3-(Methylthio)acryloyl-CoA. 3-(Methylthio)propanoyl-CoA + Acceptor <=> 3-(Methylthio)acryloyl-CoA + Reduced acceptor (R11130, EC 1.3.99.41). Catalysed by 3-(methylsulfanyl)propanoyl-CoA dehydrogenase: Mpop_3441, Mpop_4586.
Step 4: 3-(Methylthio)acryloyl-CoA <=> Methanethiol + Acetaldehyde. Reaction R10936. No gene is listed for this step.

Further reactions
trans-Hexadec-2-enoyl-CoA <=> (S)-3-Hydroxyhexadecanoyl-CoA. (S)-3-Hydroxyhexadecanoyl-CoA <=> trans-Hexadec-2-enoyl-CoA + H2O (R04738, EC 4.2.1.17). Catalysed by enoyl-CoA hydratase: Mpop_1276; 3-hydroxyacyl-CoA dehydrogenase / enoyl-CoA hydratase / 3-hydroxybutyryl-CoA epimerase: Mpop_3437.
(S)-3-Hydroxyhexadecanoyl-CoA <=> 3-Oxopalmitoyl-CoA. (S)-3-Hydroxyhexadecanoyl-CoA + NAD+ <=> 3-Oxopalmitoyl-CoA + NADH + H+ (R04737, EC 1.1.1.35). Catalysed by 3-hydroxyacyl-CoA dehydrogenase / enoyl-CoA hydratase / 3-hydroxybutyryl-CoA epimerase: Mpop_3437.
trans-Tetradec-2-enoyl-CoA <=> (S)-3-Hydroxytetradecanoyl-CoA. (S)-3-Hydroxytetradecanoyl-CoA <=> trans-Tetradec-2-enoyl-CoA + H2O (R04740, EC 4.2.1.17). Catalysed by enoyl-CoA hydratase: Mpop_1276; 3-hydroxyacyl-CoA dehydrogenase / enoyl-CoA hydratase / 3-hydroxybutyryl-CoA epimerase: Mpop_3437.
(S)-3-Hydroxytetradecanoyl-CoA <=> 3-Oxotetradecanoyl-CoA. (S)-3-Hydroxytetradecanoyl-CoA + NAD+ <=> 3-Oxotetradecanoyl-CoA + NADH (R04739, EC 1.1.1.35). Catalysed by 3-hydroxyacyl-CoA dehydrogenase / enoyl-CoA hydratase / 3-hydroxybutyryl-CoA epimerase: Mpop_3437.
2-trans-Dodecenoyl-CoA <=> (S)-3-Hydroxydodecanoyl-CoA. (S)-3-Hydroxydodecanoyl-CoA <=> 2-trans-Dodecenoyl-CoA + H2O (R04170, EC 4.2.1.17). Catalysed by enoyl-CoA hydratase: Mpop_1276; 3-hydroxyacyl-CoA dehydrogenase / enoyl-CoA hydratase / 3-hydroxybutyryl-CoA epimerase: Mpop_3437.
(S)-3-Hydroxydodecanoyl-CoA <=> 3-Oxododecanoyl-CoA. (S)-3-Hydroxydodecanoyl-CoA + NAD+ <=> 3-Oxododecanoyl-CoA + NADH + H+ (R04741, EC 1.1.1.35). Catalysed by 3-hydroxyacyl-CoA dehydrogenase / enoyl-CoA hydratase / 3-hydroxybutyryl-CoA epimerase: Mpop_3437.
trans-Dec-2-enoyl-CoA <=> (S)-Hydroxydecanoyl-CoA. (S)-Hydroxydecanoyl-CoA <=> trans-Dec-2-enoyl-CoA + H2O (R04744, EC 4.2.1.17). Catalysed by enoyl-CoA hydratase: Mpop_1276; 3-hydroxyacyl-CoA dehydrogenase / enoyl-CoA hydratase / 3-hydroxybutyryl-CoA epimerase: Mpop_3437.
trans-Oct-2-enoyl-CoA <=> (S)-3-Hydroxyoctanoyl-CoA. (S)-3-Hydroxyoctanoyl-CoA <=> trans-Oct-2-enoyl-CoA + H2O (R04746, EC 4.2.1.17). Catalysed by enoyl-CoA hydratase: Mpop_1276; 3-hydroxyacyl-CoA dehydrogenase / enoyl-CoA hydratase / 3-hydroxybutyryl-CoA epimerase: Mpop_3437.
(S)-3-Hydroxyoctanoyl-CoA <=> 3-Oxooctanoyl-CoA. (S)-3-Hydroxyoctanoyl-CoA + NAD+ <=> 3-Oxooctanoyl-CoA + NADH + H+ (R04745, EC 1.1.1.35). Catalysed by 3-hydroxyacyl-CoA dehydrogenase / enoyl-CoA hydratase / 3-hydroxybutyryl-CoA epimerase: Mpop_3437.
trans-Hex-2-enoyl-CoA <=> (S)-Hydroxyhexanoyl-CoA. (S)-Hydroxyhexanoyl-CoA <=> trans-Hex-2-enoyl-CoA + H2O (R04749, EC 4.2.1.17). Catalysed by enoyl-CoA hydratase: Mpop_1276; 3-hydroxyacyl-CoA dehydrogenase / enoyl-CoA hydratase / 3-hydroxybutyryl-CoA epimerase: Mpop_3437.
(S)-Hydroxyhexanoyl-CoA <=> 3-Oxohexanoyl-CoA. (S)-Hydroxyhexanoyl-CoA + NAD+ <=> 3-Oxohexanoyl-CoA + NADH + H+ (R04748, EC 1.1.1.35). Catalysed by 3-hydroxyacyl-CoA dehydrogenase / enoyl-CoA hydratase / 3-hydroxybutyryl-CoA epimerase: Mpop_3437.
3-Oxohexanoyl-CoA <=> Butanoyl-CoA + Acetyl-CoA. Acetyl-CoA + Butanoyl-CoA <=> CoA + 3-Oxohexanoyl-CoA (R01177, EC 2.3.1.9). Catalysed by acetyl-CoA C-acetyltransferase: Mpop_3440, Mpop_3667.
Crotonoyl-CoA <=> (S)-3-Hydroxybutanoyl-CoA. (S)-3-Hydroxybutanoyl-CoA <=> Crotonoyl-CoA + H2O (R03026, EC 4.2.1.17). Catalysed by enoyl-CoA hydratase: Mpop_1276; 3-hydroxyacyl-CoA dehydrogenase / enoyl-CoA hydratase / 3-hydroxybutyryl-CoA epimerase: Mpop_3437.
(S)-3-Hydroxybutanoyl-CoA <=> Acetoacetyl-CoA. (S)-3-Hydroxybutanoyl-CoA + NAD+ <=> Acetoacetyl-CoA + NADH + H+ (R01975, EC 1.1.1.35). Catalysed by 3-hydroxyacyl-CoA dehydrogenase / enoyl-CoA hydratase / 3-hydroxybutyryl-CoA epimerase: Mpop_3437.
Catechol <=> 2-Hydroxymuconate semialdehyde. Catechol + Oxygen <=> 2-Hydroxymuconate semialdehyde (R00816, EC 1.13.11.2). Catalysed by catechol 2,3-dioxygenase: Mpop_4542.
2-Hydroxymuconate <=> gamma-Oxalocrotonate (R03966, EC 5.3.2.6). Catalysed by 4-oxalocrotonate tautomerase: Mpop_1320.
4-Methylcatechol <=> 2-Hydroxy-5-methyl-cis,cis-muconic semialdehyde. 4-Methylcatechol + Oxygen <=> 2-Hydroxy-5-methyl-cis,cis-muconic semialdehyde (R05295, EC 1.13.11.2). Catalysed by catechol 2,3-dioxygenase: Mpop_4542.
2-Hydroxy-5-methyl-cis,cis-muconate <=> 2-Oxo-5-methyl-cis-muconate (R05389, EC 5.3.2.6). Catalysed by 4-oxalocrotonate tautomerase: Mpop_1320.
2-Oxoglutarate <=> L-Glutamate. L-Glutamate + NADP+ + H2O <=> 2-Oxoglutarate + Ammonia + NADPH + H+ (R00248, EC 1.4.1.13). Catalysed by glutamate synthase (NADPH) large chain: Mpop_3462; glutamate synthase (NADPH) small chain: Mpop_3465.
5'-Methylthioadenosine <=> S-Methyl-5-thio-D-ribose 1-phosphate. 5'-Methylthioadenosine + Orthophosphate <=> Adenine + S-Methyl-5-thio-D-ribose 1-phosphate (R01402, EC 2.4.2.28). Catalysed by 5'-methylthioadenosine phosphorylase: Mpop_2475; purine-nucleoside/S-methyl-5'-thioadenosine phosphorylase / adenosine deaminase: Mpop_3006.
S-Methyl-5-thio-D-ribose 1-phosphate <=> S-Methyl-5-thio-D-ribulose 1-phosphate (R04420, EC 5.3.1.23). Catalysed by methylthioribose-1-phosphate isomerase: Mpop_0641.
Phosphoenolpyruvate <=> Pyruvate. ATP + Pyruvate <=> ADP + Phosphoenolpyruvate (R00200, EC 2.7.1.40). Catalysed by pyruvate kinase: Mpop_2866, Mpop_4660.
(5S,6S)-6-Amino-5-hydroxycyclohexa-1,3-diene-1-carboxylate <=> (1R,6S)-6-Amino-5-oxocyclohex-2-ene-1-carboxylate (R09707, EC 5.3.3.17). Catalysed by trans-2,3-dihydro-3-hydroxyanthranilate isomerase: Mpop_2793.
5-Oxopentanoate <=> Glutarate. 5-Oxopentanoate + NAD+ + H2O <=> Glutarate + NADH + H+ (R02401, EC 1.2.1.20). Catalysed by succinate-semialdehyde dehydrogenase / glutarate-semialdehyde dehydrogenase: Mpop_4723.
D-Ribulose 1-phosphate <=> Glycerone phosphate. D-Ribulose 1-phosphate <=> Glycerone phosphate + Glycolaldehyde (R12696, EC 4.1.2.17). Catalysed by L-fuculose-phosphate aldolase: Mpop_5314.
Demethylmenaquinol <=> Menaquinol. Demethylmenaquinol + S-Adenosyl-L-methionine <=> Menaquinol + S-Adenosyl-L-homocysteine (R09736, EC 2.1.1.163). Catalysed by demethylmenaquinone methyltransferase / 2-methoxy-6-polyprenyl-1,4-benzoquinol methylase: Mpop_4403.
trans-Cinnamate <=> cis-3-(3-Carboxyethenyl)-3,5-cyclohexadiene-1,2-diol. trans-Cinnamate + Oxygen + NADH + H+ <=> cis-3-(3-Carboxyethenyl)-3,5-cyclohexadiene-1,2-diol + NAD+ (R06783, EC 1.14.12.19). Catalysed by 3-phenylpropionate/trans-cinnamate dioxygenase ferredoxin reductase component: Mpop_0917.
5-Carboxy-2-pentenoyl-CoA <=> (3S)-3-Hydroxyadipyl-CoA. 5-Carboxy-2-pentenoyl-CoA + H2O <=> (3S)-3-Hydroxyadipyl-CoA (R06942, EC 4.2.1.17). Catalysed by enoyl-CoA hydratase: Mpop_1276; 3-hydroxyacyl-CoA dehydrogenase / enoyl-CoA hydratase / 3-hydroxybutyryl-CoA epimerase: Mpop_3437.
(3S)-3-Hydroxyadipyl-CoA <=> 3-Oxoadipyl-CoA. (3S)-3-Hydroxyadipyl-CoA + NAD+ <=> 3-Oxoadipyl-CoA + NADH + H+ (R06941, EC 1.1.1.157, 1.1.1.35). Catalysed by 3-hydroxybutyryl-CoA dehydrogenase: Mpop_1699; 3-hydroxyacyl-CoA dehydrogenase / enoyl-CoA hydratase / 3-hydroxybutyryl-CoA epimerase: Mpop_3437.
Coproporphyrin III <=> Fe-coproporphyrin III. Fe-coproporphyrin III + 2 H+ <=> Coproporphyrin III + Fe2+ (R11329, EC 4.99.1.9). Catalysed by protoporphyrin/coproporphyrin ferrochelatase: Mpop_1470.
(Z)-But-2-ene-1,2,3-tricarboxylate <=> (2S,3R)-3-Hydroxybutane-1,2,3-tricarboxylate. (2S,3R)-3-Hydroxybutane-1,2,3-tricarboxylate <=> (Z)-But-2-ene-1,2,3-tricarboxylate + H2O (R04425, EC 4.2.1.99). Catalysed by aconitate hydratase A / 2-methylisocitrate dehydratase: Mpop_2760.
L-Leucine <=> 4-Methyl-2-oxopentanoate. L-Leucine + 2-Oxoglutarate <=> 4-Methyl-2-oxopentanoate + L-Glutamate (R01090, EC 2.6.1.42). Catalysed by branched-chain amino acid aminotransferase: Mpop_2615, Mpop_4377.
GDP-mannose <=> GDP-L-galactose (R00889, EC 5.1.3.18). Catalysed by GDP-D-mannose 3', 5'-epimerase: Mpop_4613.
Oxaloacetate <=> L-Aspartate. L-Aspartate + 2-Oxoglutarate <=> Oxaloacetate + L-Glutamate (R00355, EC 2.6.1.1). Catalysed by aspartate aminotransferase: Mpop_2030.
CO2 <=> Formylmethanofuran. Formylmethanofuran + 2 Oxidized ferredoxin + H2O <=> Methanofuran + 2 Reduced ferredoxin + CO2 + 2 H+ (R03015, EC 1.2.7.12). Catalysed by formylmethanofuran dehydrogenase subunit A: Mpop_1777; formylmethanofuran dehydrogenase subunit B: Mpop_1778; formylmethanofuran dehydrogenase subunit C: Mpop_1775.
Formylmethanofuran <=> 5-Formyl-5,6,7,8-tetrahydromethanopterin. Formylmethanofuran + 5,6,7,8-Tetrahydromethanopterin <=> Methanofuran + 5-Formyl-5,6,7,8-tetrahydromethanopterin (R03390, EC 2.3.1.101). Catalysed by formylmethanofuran--tetrahydromethanopterin N-formyltransferase: Mpop_1776.
5-Formyl-5,6,7,8-tetrahydromethanopterin <=> 5,10-Methenyltetrahydromethanopterin. 5,10-Methenyltetrahydromethanopterin + H2O <=> 5-Formyl-5,6,7,8-tetrahydromethanopterin + H+ (R03464, EC 3.5.4.27). Catalysed by methenyltetrahydromethanopterin cyclohydrolase: Mpop_1782.
Glycine <=> 5-Aminolevulinate. Succinyl-CoA + Glycine <=> 5-Aminolevulinate + CoA + CO2 (R00830, EC 2.3.1.37). Catalysed by 5-aminolevulinate synthase: Mpop_1944, Mpop_5349.
Sirohydrochlorin <=> Siroheme. Siroheme + 2 H+ <=> Fe2+ + Sirohydrochlorin (R02864, EC 4.99.1.4). Catalysed by uroporphyrin-III C-methyltransferase / precorrin-2 dehydrogenase / sirohydrochlorin ferrochelatase: Mpop_3418.
N-Acetyl-L-citrulline <=> L-Citrulline. N-Acetyl-L-citrulline + H2O <=> Acetate + L-Citrulline (R09107, EC 3.5.1.16). Catalysed by acetylornithine deacetylase: Mpop_0439.
Anthraniloyl-CoA <=> 2-Methylquinolin-4-ol. Anthraniloyl-CoA + 2 Malonyl-CoA <=> 2-Methylquinolin-4-ol + 3 CO2 + 3 CoA (R12049, EC 2.3.1.-). Catalysed by acyl carrier protein: Mpop_0529, Mpop_3622.
Indoleglycerol phosphate <=> Indole. Indoleglycerol phosphate <=> Indole + D-Glyceraldehyde 3-phosphate (R02340, EC 4.2.1.20). Catalysed by tryptophan synthase alpha chain: Mpop_4960; tryptophan synthase beta chain: Mpop_0201.
Acetate <=> Acetyl phosphate. ATP + Acetate <=> ADP + Acetyl phosphate (R00315, EC 2.7.2.1). Catalysed by acetate kinase: Mpop_0534.
Acetate <=> Acetyl-CoA. ATP + Acetate + CoA <=> AMP + Diphosphate + Acetyl-CoA (R00235, EC 6.2.1.1). Catalysed by acetyl-CoA synthetase: Mpop_2494, Mpop_4946.
L-Gulonate <=> L-Gulono-1,4-lactone. L-Gulono-1,4-lactone + H2O <=> L-Gulonate (R02933, EC 3.1.1.17). Catalysed by gluconolactonase: Mpop_0588, Mpop_1059.
5,10-Methylenetetrahydrofolate <=> 5-Methyltetrahydrofolate. 5-Methyltetrahydrofolate + NAD+ <=> 5,10-Methylenetetrahydrofolate + NADH + H+ (R07168, EC 1.5.1.54). Catalysed by methylenetetrahydrofolate reductase (NADH): Mpop_1639.
D-Galactonate <=> 2-Dehydro-3-deoxy-D-galactonate. D-Galactonate <=> 2-Dehydro-3-deoxy-D-galactonate + H2O (R03033, EC 4.2.1.6). Catalysed by galactonate dehydratase: Mpop_4210.
2-trans,6-trans-Farnesal <=> Farnesoic acid. 2-trans,6-trans-Farnesal + NAD+ + H2O <=> Farnesoic acid + NADH + H+ (R08146, EC 1.2.1.3). Catalysed by aldehyde dehydrogenase (NAD+): Mpop_1251.
3-Ureidopropionate <=> beta-Alanine. 3-Ureidopropionate + H2O <=> beta-Alanine + CO2 + Ammonia (R00905, EC 3.5.1.6). Catalysed by beta-ureidopropionase / N-carbamoyl-L-amino-acid hydrolase: Mpop_4007.
(R)-3-Ureidoisobutyrate <=> (R)-3-Amino-2-methylpropanoate. (R)-3-Ureidoisobutyrate + H2O <=> (R)-3-Amino-2-methylpropanoate + CO2 + Ammonia (R04666, EC 3.5.1.6). Catalysed by beta-ureidopropionase / N-carbamoyl-L-amino-acid hydrolase: Mpop_4007.
5-Hydroxy-2-oxo-4-ureido-2,5-dihydro-1H-imidazole-5-carboxylate <=> (S)-Allantoin. 5-Hydroxy-2-oxo-4-ureido-2,5-dihydro-1H-imidazole-5-carboxylate <=> (S)-Allantoin + CO2 (R06604, EC 4.1.1.97). Catalysed by 2-oxo-4-hydroxy-4-carboxy-5-ureidoimidazoline decarboxylase: Mpop_3212.
(S)-Allantoin <=> Allantoate. (S)-Allantoin + H2O <=> Allantoate (R02425, EC 3.5.2.5). Catalysed by allantoinase: Mpop_1069.
Nicotinate <=> 6-Hydroxynicotinate. Nicotinate + H2O + 2 Ferricytochrome <=> 6-Hydroxynicotinate + 2 Ferrocytochrome + 2 H+ (R09473, EC 1.17.2.1). Catalysed by nicotinate dehydrogenase subunit A: Mpop_0236; nicotinate dehydrogenase subunit B: Mpop_0237.
L-Threonine <=> 2-Oxobutanoate. L-Threonine <=> 2-Oxobutanoate + Ammonia (R00996, EC 4.3.1.19). Catalysed by threonine dehydratase: Mpop_3223.
L-Tryptophan <=> 7-Chloro-L-tryptophan. L-Tryptophan + FADH2 + Cl- + Oxygen + H+ <=> 7-Chloro-L-tryptophan + FAD + 2 H2O (R09570, EC 1.14.19.9). Catalysed by tryptophan 7-halogenase: Mpop_2363.
7,8-Dihydroneopterin 3'-triphosphate <=> 6-Pyruvoyltetrahydropterin. 7,8-Dihydroneopterin 3'-triphosphate <=> 6-Pyruvoyltetrahydropterin + Triphosphate (R04286, EC 4.2.3.12). Catalysed by 6-pyruvoyltetrahydropterin/6-carboxytetrahydropterin synthase: Mpop_1162.
Ammonia <=> L-Glutamine. ATP + L-Glutamate + Ammonia <=> ADP + Orthophosphate + L-Glutamine (R00253, EC 6.3.1.2). Catalysed by glutamine synthetase: Mpop_2332, Mpop_2333, Mpop_3904.
(2R)-3-Sulfolactate <=> 3-Sulfopyruvate. (2R)-3-Sulfolactate + NAD+ <=> 3-Sulfopyruvate + NADH + H+ (R07136, EC 1.1.1.37). Catalysed by malate dehydrogenase: Mpop_1587.
3-Sulfopyruvate <=> Sulfoacetaldehyde. 3-Sulfopyruvate <=> Sulfoacetaldehyde + CO2 (R05774, EC 4.1.1.79). Catalysed by sulfopyruvate decarboxylase subunit alpha: Mpop_1238; sulfopyruvate decarboxylase subunit beta: Mpop_1237.
3-Oxopropanoate <=> Acetyl-CoA. 3-Oxopropanoate + CoA + NAD+ <=> Acetyl-CoA + CO2 + NADH + H+ (R00705, EC 1.2.1.18, 1.2.1.27). Catalysed by malonate-semialdehyde dehydrogenase (acetylating) / methylmalonate-semialdehyde dehydrogenase: Mpop_4215.
3-Oxopropanoate <=> Acetyl-CoA. 3-Oxopropanoate + CoA + NADP+ <=> Acetyl-CoA + CO2 + NADPH + H+ (R00706, EC 1.2.1.18). Catalysed by malonate-semialdehyde dehydrogenase (acetylating) / methylmalonate-semialdehyde dehydrogenase: Mpop_4215.
O-Phospho-L-homoserine <=> L-Threonine. O-Phospho-L-homoserine + H2O <=> L-Threonine + Orthophosphate (R01466, EC 4.2.3.1). Catalysed by threonine synthase: Mpop_3450.
Acetoacetate <=> (R)-3-Hydroxybutanoate. (R)-3-Hydroxybutanoate + NAD+ <=> Acetoacetate + NADH + H+ (R01361, EC 1.1.1.30). Catalysed by 3-hydroxybutyrate dehydrogenase: Mpop_5269.
3-Aminopropanal <=> beta-Alanine. 3-Aminopropanal + NAD+ + H2O <=> beta-Alanine + NADH + H+ (R00904, EC 1.2.1.3). Catalysed by aldehyde dehydrogenase (NAD+): Mpop_1251.
8-Amino-7-(carboxyamino)nonanoate <=> Dethiobiotin. 8-Amino-7-(carboxyamino)nonanoate + ATP <=> Dethiobiotin + ADP + Orthophosphate (R12934, EC 6.3.3.3). Catalysed by dethiobiotin synthetase: Mpop_2287.
L-Histidine <=> Hercynine. L-Histidine + 3 S-Adenosyl-L-methionine + H+ <=> Hercynine + 3 S-Adenosyl-L-homocysteine (R01169, EC 2.1.1.44). Catalysed by L-histidine Nalpha-methyltransferase: Mpop_2377, Mpop_3414.
gamma-Carotene <=> 1'-Hydroxy-gamma-carotene. gamma-Carotene + H2O <=> 1'-Hydroxy-gamma-carotene (R07516, EC 4.2.1.131). Catalysed by carotenoid 1,2-hydratase: Mpop_2847.
1'-Hydroxy-1',2'-dihydro-beta,psi-caroten-4'-one <=> Thiothece-474. 1'-Hydroxy-1',2'-dihydro-beta,psi-caroten-4'-one + S-Adenosyl-L-methionine <=> Thiothece-474 + S-Adenosyl-L-homocysteine (R12753, EC 2.1.1.210). Catalysed by demethylspheroidene O-methyltransferase: Mpop_2850.
1D-myo-Inositol 3-phosphate <=> myo-Inositol. 1D-myo-Inositol 3-phosphate + H2O <=> myo-Inositol + Orthophosphate (R01187, EC 3.1.3.25). Catalysed by myo-inositol-1(or 4)-monophosphatase: Mpop_0576, Mpop_0821.
Glycerone <=> Glycerone phosphate. ATP + Glycerone <=> ADP + Glycerone phosphate (R01011, EC 2.7.1.29). Catalysed by glycerone kinase: Mpop_0963.
L-Arginine <=> Guanidinoacetate. L-Arginine + Glycine <=> L-Ornithine + Guanidinoacetate (R00565, EC 2.1.4.1). Catalysed by glycine amidinotransferase: Mpop_3649.
1-Acyl-sn-glycerol 3-phosphate <=> Phosphatidate. Phosphatidate + CoA <=> 1-Acyl-sn-glycerol 3-phosphate + Acyl-CoA (R02241, EC 2.3.1.51). Catalysed by 1-acyl-sn-glycerol-3-phosphate acyltransferase: Mpop_1538.
2,5-Dioxopentanoate <=> 2-Oxoglutarate. 2,5-Dioxopentanoate + NADP+ + H2O <=> 2-Oxoglutarate + NADPH + H+ (R00264, EC 1.2.1.3). Catalysed by aldehyde dehydrogenase (NAD+): Mpop_1251.
(S)-1-Pyrroline-5-carboxylate <=> L-Proline. L-Proline + NAD+ <=> (S)-1-Pyrroline-5-carboxylate + NADH + H+ (R01248, EC 1.5.1.2). Catalysed by pyrroline-5-carboxylate reductase: Mpop_4024.
Prephenate <=> 3-(4-Hydroxyphenyl)pyruvate. Prephenate + NAD+ <=> 3-(4-Hydroxyphenyl)pyruvate + CO2 + NADH + H+ (R01728, EC 1.3.1.12). Catalysed by cyclohexadieny/prephenate dehydrogenase: Mpop_1647.
L-Arogenate <=> L-Tyrosine. L-Arogenate + NAD+ <=> L-Tyrosine + CO2 + NADH + H+ (R00732, EC 1.3.1.43). Catalysed by cyclohexadieny/prephenate dehydrogenase: Mpop_1647.
L-Arogenate <=> L-Phenylalanine. L-Arogenate <=> L-Phenylalanine + H2O + CO2 (R00691, EC 4.2.1.51). Catalysed by prephenate dehydratase: Mpop_0418.
UDP-glucuronate <=> UDP-D-xylose. UDP-glucuronate <=> UDP-D-xylose + CO2 (R01384, EC 4.1.1.35). Catalysed by UDP-glucuronate decarboxylase: Mpop_1264, Mpop_4615.
Methanol <=> Formaldehyde. Methanol + 2 Ferricytochrome cL <=> Formaldehyde + 2 Ferrocytochrome cL + 2 H+ (R01146, EC 1.1.2.10, 1.1.2.7). Catalysed by methanol dehydrogenase (cytochrome c) subunit 1: Mpop_4632; methanol dehydrogenase (cytochrome c) subunit 2: Mpop_4629; lanthanide-dependent methanol dehydrogenase: Mpop_1761.
GDP-4-dehydro-6-deoxy-D-mannose <=> GDP-L-fucose. GDP-L-fucose + NADP+ <=> GDP-4-dehydro-6-deoxy-D-mannose + NADPH + H+ (R05692, EC 1.1.1.271). Catalysed by GDP-L-fucose synthase: Mpop_5160.
Hexadecanoic acid <=> Palmitoyl-CoA. ATP + Hexadecanoic acid + CoA <=> AMP + Palmitoyl-CoA + Diphosphate (R01280, EC 6.2.1.3). Catalysed by long-chain-fatty-acid---CoA ligase: Mpop_1101, Mpop_3939.
Ubiquinone + NADH + H+ => Ubiquinol + NAD+. Ubiquinone + NADH + H+ + 4 H+ <=> Ubiquinol + NAD+ + 4 H+ (R11945, EC 7.1.1.2). Catalysed by NADH-quinone oxidoreductase subunit A: Mpop_1019; NADH-quinone oxidoreductase subunit B: Mpop_1018; NADH-quinone oxidoreductase subunit C: Mpop_1017; NADH-quinone oxidoreductase subunit D: Mpop_1016; NADH-quinone oxidoreductase subunit E: Mpop_1015; NADH-quinone oxidoreductase subunit F: Mpop_1014; NADH-quinone oxidoreductase subunit G: Mpop_1013; NADH-quinone oxidoreductase subunit H: Mpop_1012, Mpop_2546; NADH-quinone oxidoreductase subunit I: Mpop_1011; NADH-quinone oxidoreductase subunit J: Mpop_1010; NADH-quinone oxidoreductase subunit K: Mpop_1009, Mpop_2548; NADH-quinone oxidoreductase subunit L: Mpop_1008, Mpop_2549; NADH-quinone oxidoreductase subunit M: Mpop_1007, Mpop_2550; NADH-quinone oxidoreductase subunit N: Mpop_1006, Mpop_2551; NAD(P)H-quinone oxidoreductase subunit 3: Mpop_2545.
D-Ribose 5-phosphate <=> 5-Phospho-alpha-D-ribose 1-diphosphate. ATP + D-Ribose 5-phosphate <=> AMP + 5-Phospho-alpha-D-ribose 1-diphosphate (R01049, EC 2.7.6.1). Catalysed by ribose-phosphate pyrophosphokinase: Mpop_4332.
Thiosulfate <=> Sulfate. Thiosulfate + 5 H2O + 8 Ferricytochrome c <=> 2 Sulfate + 8 Ferrocytochrome c + 10 H+ (R10151). Catalysed by L-cysteine S-thiosulfotransferase: Mpop_4159; L-cysteine S-thiosulfotransferase: Mpop_4156; S-sulfosulfanyl-L-cysteine sulfohydrolase: Mpop_4160; sulfane dehydrogenase subunit SoxC: Mpop_4161; sulfur-oxidizing protein SoxY: Mpop_1736, Mpop_4157; sulfur-oxidizing protein SoxZ: Mpop_4158; S-disulfanyl-L-cysteine oxidoreductase SoxD: Mpop_4162.
2-Oxoadipate <=> Glutaryl-CoA. 2-Oxoadipate + CoA + NAD+ <=> Glutaryl-CoA + CO2 + NADH + H+ (R01933, EC 1.2.1.-). Catalysed by dihydrolipoyl dehydrogenase: Mpop_1582, Mpop_2913, Mpop_4561; 2-oxoglutarate dehydrogenase E2 component (dihydrolipoamide succinyltransferase): Mpop_1583.
3-Dehydroshikimate <=> 3,4-Dihydroxybenzoate. 3-Dehydroshikimate <=> 3,4-Dihydroxybenzoate + H2O (R01627, EC 4.2.1.118). Catalysed by 3-dehydroshikimate dehydratase: Mpop_4019.
